Gut microbiome atlas model msp_0522: Thiamine metabolism
Organism: Anaerotruncus colihominis (metagenomic species pangenome msp_0522)
10 reactions.
The model file names no subsystems; reactions are grouped by the subsystem or pathway that their identifiers have in BiGG, VMH, KEGG or MetaCyc, so a group may be only a fragment of its pathway.

- ATP + Toxopyrimidine → ADP + 4-Amino-5-phosphomethyl-2-methylpyrimidine in the cytosol. ATP:4-amino-5-hydroxymethyl-2-methylpyrimidine 5-phosphotransferase (EC 2.7.1.49), no gene assigned.
- ATP + 4-Amino-5-phosphomethyl-2-methylpyrimidine ⇌ ADP + 4-Amino-2-methyl-5-diphosphomethylpyrimidine in the cytosol. ATP:4-amino-2-methyl-5-phosphomethylpyrimidine phosphotransferase (EC 2.7.4.7), no gene assigned.
- H+ + 4-Methyl-5--2-phosphoethyl-thiazole + 4-Amino-2-methyl-5-diphosphomethylpyrimidine ⇌ PPi + Thiamine phosphate in the cytosol. 2-Methyl-4-amino-5-hydroxymethylpyrimidine-diphosphate:4-methyl-5- (EC 2.5.1.3), no gene assigned.
- H2O + Thiamine phosphate → Phosphate + H+ + Thiamin in the cytosol. thiamin phosphatase, extracellular (EC 3.1.3.-, 3.1.3.2), no gene assigned.
- ATP + Thiamin → AMP + TPP in the cytosol. ATP:thiamin pyrophosphotransferase (EC 2.7.6.2), no gene assigned.
- H2O + TPP → Phosphate + H+ + Thiamine phosphate in the cytosol. Thiamin diphosphate phosphohydrolase (EC 3.6.1.15), no gene assigned.
- ATP + TPP ⇌ ADP + Thiamin triphosphate in the cytosol. ATP:thiamin pyrophosphotransferase (EC 2.7.4.15, 2.7.6.2), no gene assigned.
- ATP + 4-Methyl-5--2-hydroxyethyl-thiazole → ADP + 4-Methyl-5--2-phosphoethyl-thiazole in the cytosol. ATP:4-methyl-5-(2-hydroxyethyl)-thiazole 2-phosphotransferase (EC 2.7.1.50), no gene assigned.
- Pyruvate + H+ + Glyceraldehyde3-phosphate → CO2 + 1-deoxy-D-xylulose5-phosphate in the cytosol. 1-Deoxy-D-xylulose-5-phosphate pyruvate-lyase (carboxylating) (EC 2.2.1.7), no gene assigned.
- L-Cysteine + C15811 ⇌ L-Alanine + C15812 in the cytosol. L-cysteine:[ThiI] sulfurtransferase (EC 2.8.1.7), no gene assigned.